AGORA2 Escherichia coli PA19: Tetrahydrobiopterin metabolism
Organism: Escherichia coli PA19
3 reactions and 2 genes.

1. 6, 7-Dihydropteridine Reductase, EC 1.5.1.34
   6,7-dihydrobiopterin + proton + Nicotinamide adenine dinucleotide - reduced => Nicotinamide adenine dinucleotide + 5,6,7,8-tetrahydrobiopterin  (cytosol)
   Genes: BB98_RS20440

2. GTP Cyclohydrolase I, EC 3.5.4.16
   GTP + Water => 7,8-dihydroneopterin 3-triphosphate(4-) + Formate + proton  (cytosol)
   Genes: 1051351.3.2756_1.peg

3. NADPH:6, 7-Dihydropteridine Oxidoreductase Ec:1.5.1.34
   6,7-dihydrobiopterin + proton + Nicotinamide adenine dinucleotide phosphate - reduced => Nicotinamide adenine dinucleotide phosphate + 5,6,7,8-tetrahydrobiopterin  (cytosol)
   Genes: BB98_RS20440

Genes: BB98_RS20440, 1051351.3.2756_1.peg